One subsystem of AGORA2 Salmonella enterica subsp enterica serovar Enteritidis str 648901 6 18, a genome-scale metabolic model of Salmonella enterica subsp enterica serovar Enteritidis str 648901 6 18, version 2.01: 9 reactions and 11 genes.

1. Ferrochelatase, Cytosol
   Fe2+ + Protoporphyrin -> 2 H+ + Protoheme  (cytosol)
   Genes: SEEE1616_RS31815

2. Heme O synthase, EC 2.5.1.-
   Farnesyl diphosphate + H2O + Protoheme -> Heme O + Diphosphate  (cytosol)
   Genes: SEEE1616_RS32040

3. glutamate-1-semialdehyde aminotransferase, EC 5.4.3.8
   L-Glutamate 1-semialdehyde <-> 5-Amino-4-oxopentanoate  (cytosol)
   Genes: SEEE1616_RS35150

4. Porphobilinogen Synthase, EC 4.2.1.24
   2 5-Amino-4-oxopentanoate -> 2 H2O + H+ + Porphobilinogen  (cytosol)
   Genes: SEEE1616_RS32375

5. Hydroxymethylbilane Synthase, EC 2.5.1.61, 4.3.1.8
   H2O + 4 Porphobilinogen -> Hydroxymethylbilane + 4 Ammonium  (cytosol)
   Genes: SEEE1616_RS34135

6. Uroporphyrinogen-Iii Synthase, EC 4.2.1.75
   Hydroxymethylbilane -> H2O + Uroporphyrinogen III  (cytosol)
   Genes: (WP_000025494.1 or SEEE1616_RS34140) or (SEEE1616_RS32385 or WP_001272703.1)

7. Uroporphyrinogen Decarboxylase (Uroporphyrinogen Iii), EC 4.1.1.37
   4 H+ + Uroporphyrinogen III -> 4 CO2 + Coproporphyrinogen III  (cytosol)
   Genes: SEEE1616_RS31550

8. Coproporphyrinogen Oxidase (O2 Required), EC 1.3.3.3
   Coproporphyrinogen III + 2 H+ + O2 -> 2 CO2 + 2 H2O + Protoporphyrinogen IX  (cytosol)
   Genes: SEEE1616_RS47145

9. uroporphyrinogen decarboxylase (uroporphyrinogen I), EC 4.1.1.37
   UroporphyrinogenI + 4 H+ -> 4 CO2 + Coproporphyrinogen I  (cytosol)
   Genes: SEEE1616_RS31550

Genes: SEEE1616_RS47145, SEEE1616_RS31815, SEEE1616_RS35150, SEEE1616_RS32040, SEEE1616_RS34135, SEEE1616_RS32375, WP_000025494.1, SEEE1616_RS34140, SEEE1616_RS32385, WP_001272703.1, SEEE1616_RS31550

Subsystem: Heme synthesis